Urea cycle in Salmonella enterica subsp enterica serovar Typhi str CR0044
Subsystem of AGORA2 Salmonella enterica subsp enterica serovar Typhi str CR0044, a genome-scale metabolic model of Salmonella enterica subsp enterica serovar Typhi str CR0044, version 2.01. It holds 8 reactions and 17 genes.

1. N-acetylglutamate synthase (ACGS), EC 2.3.1.1
   Acetyl-CoA + L-glutamate → N-acetyl-L-glutamate(2-) + CoA + H+  (cytosol)
   Genes: 1176488.3.2592_1.peg

2. Acetylornithine deacetylase, reversible (ACODAr), EC 3.5.1.14, 3.5.1.16
   N(2)-acetyl-L-ornithine + H2O ⇌ Acetate + Ornithine  (cytosol)
   Genes: 1176488.3.1552.peg or 1176488.3.3189_10.peg or 1176488.3.4277.peg

3. Glycine Amidinotransferase, Cytosolic (GLYAMDTRc), EC 2.1.4.1
   L-arginine + Glycine ⇌ guanidinoacetic acid + Ornithine  (cytosol)
   Genes: WP_000130175.1 or WP_001072436.1 or Y3Y_RS0115920 or Y3Y_RS0122995 or Y3Y_RS0100020

4. ornithine carbamoyltransferase (OCBT), EC 2.1.3.3
   Carbamoyl phosphate + Ornithine ⇌ L-citrulline + H+ + phosphate  (cytosol)
   Genes: 1176488.3.4772_21.peg or 1176488.3.4778_21.peg

5. Ornithine Decarboxylase (ORNDC), EC 4.1.1.17
   H+ + Ornithine → CO2 + Putrescine  (cytosol)
   Genes: Y3Y_RS0118490 or WP_000132306.1 or WP_000056585.1 or Y3Y_RS0112125

6. Spermidine Synthase (SPMS), EC 2.5.1.16
   S-Adenosylmethioninamine + Putrescine → 5-Methylthioadenosine + H+ + Spermidine  (cytosol)
   Genes: Y3Y_RS0106745

7. N-acetyl-g-glutamyl-phosphate reductase (AGPR), EC 1.2.1.38
   2-acetamido-5-oxopentanoate + NADP+ + phosphate ⇌ N-acetyl-L-gamma-glutamyl phosphate(3-) + H+ + NADPH  (cytosol)
   Genes: 1176488.3.3774.peg

8. L-Glutamate 5-Semialdehyde Dehydratase (Spontaneous) (G5SADs)
   L-Glutamate 5-semialdehyde → 1-Pyrroline-5-carboxylate + H2O + H+  (cytosol)